Cardiolipin Biosynthesis CL(15:0/17:0/i-17:0/a-25:0) (SMP0279440)

Organism: Mus musculus
Category: Metabolite Pathway / Metabolic

Description
Cardiolipin (CL) is an important component of the inner mitochondrial membrane where it constitutes about 20% of the total lipid composition. It is essential for the optimal function of numerous enzymes that are involved in mitochondrial energy metabolism (Wikipedia). Cardiolipin biosynthesis occurs mainly in the mitochondria, but there also exists an alternative synthesis route for CDP-diacylglycerol that takes place in the endoplasmic reticulum. This second route may supplement this pathway. All membrane-localized enzymes are coloured dark green in the image. First, dihydroxyacetone phosphate (or glycerone phosphate) from glycolysis is used by the cytosolic enzyme glycerol-3-phosphate dehydrogenase [NAD(+)] to synthesize sn-glycerol 3-phosphate. Second, the mitochondrial outer membrane enzyme glycerol-3-phosphate acyltransferase esterifies an acyl-group to the sn-1 position of sn-glycerol 3-phosphate to form 1-acyl-sn-glycerol 3-phosphate (lysophosphatidic acid or LPA). Third, the enzyme 1-acyl-sn-glycerol-3-phosphate acyltransferase converts LPA into phosphatidic acid (PA or 1,2-diacyl-sn-glycerol 3-phosphate) by esterifying an acyl-group to the sn-2 position of the glycerol backbone. PA is then transferred to the inner mitochondrial membrane to continue cardiolipin synthesis. Fourth, magnesium-dependent phosphatidate cytidylyltransferase catalyzes the conversion of PA into CDP-diacylglycerol. Fifth, CDP-diacylglycerol--glycerol-3-phosphate 3-phosphatidyltransferase synthesizes phosphatidylglycerophosphate (PGP). Sixth, phosphatidylglycerophosphatase and protein-tyrosine phosphatase dephosphorylates PGP to form phosphatidylglycerol (PG). Last, cardiolipin synthase catalyzes the synthesis of cardiolipin by transferring a phosphatidyl group from a second CDP-diacylglycerol to PG. It requires a divalent metal cation cofactor.

Proteins
Glycerol-3-phosphate dehydrogenase [NAD(+)], cytoplasmic (Gpd1, P13707); Glycerol-3-phosphate dehydrogenase [NAD(+)], cytoplasmic (Gpd1, Q5DTS5); 1-Acyl-sn-glycerol-3-phosphate acyltransferase epsilon (Agpat5, Q9D1E8); 1-acyl-sn-glycerol-3-phosphate acyltransferase epsilon (Agpat5, Q8CGN6); Phosphatidate cytidylyltransferase 2 (Cds2, Q99L43); Phosphatidate cytidylyltransferase 2 (Cds2, Q6NSU1); CDP-diacylglycerol--glycerol-3-phosphate 3-phosphatidyltransferase, mitochondrial (Pgs1, Q8BHF7); CDP-diacylglycerol--glycerol-3-phosphate 3-phosphatidyltransferase, mitochondrial (Pgs1, Q8R4R7); Phosphatidylglycerophosphatase and protein-tyrosine phosphatase 1 (Ptpmt1, Q66GT5); Phosphatidylglycerophosphatase and protein-tyrosine phosphatase 1 (Ptpmt1, Q9D622); Glycerol-3-phosphate acyltransferase; Cardiolipin synthase

Genes in the diagram
Gpam, Crls1

Metabolites
CDP-DG(i-17:0/a-25:0); Coenzyme A; Cytidine monophosphate; Cytidine triphosphate; Dihydroxyacetone phosphate; Glycerol 3-phosphate; Heptadecanoyl-CoA; Hydrogen Ion; LysoPA(15:0/0:0); NAD; NADH; Pentadecanoyl-CoA; PG(16:0/16:0); Phosphate; Pyrophosphate; Water

Reactions among these elements
1. Dihydroxyacetone phosphate + NADH => Glycerol 3-phosphate + NAD; catalysed by Glycerol-3-phosphate dehydrogenase [NAD(+)], cytoplasmic (Gpd1)
2. Pentadecanoyl-CoA + Glycerol 3-phosphate => Coenzyme A + LysoPA(15:0/0:0); catalysed by Glycerol-3-phosphate acyltransferase (Gpam), glycerol-3-phosphate acyltransferase

References
PMID 3027100, PMID 3755721, PMID 3015943, PMID 1721057, PMID 16682971, PMID 16141072